A KEGG organism pathway
Organism: Burkholderia sp. MS455 (Prokaryotes > Bacteria > Betaproteobacteria > Burkholderia)
Projected from a reference pathway through KEGG orthologs, so not all of it need apply to this organism.
Only part of this genome's gene assignments is listed here.

## Reactions
4-Hydroxy-2-oxopentanoate => Pyruvate + Acetaldehyde. Acetaldehyde + Pyruvate <=> 4-Hydroxy-2-oxopentanoate (R00750, EC 4.1.3.39). Catalysed by 4-hydroxy 2-oxovalerate aldolase: dmpG (FPJ27_17430).
Toluate => cis-1,2-Dihydroxy-4-methylcyclohexa-3,5-diene-1-carboxylate. Toluate + Oxygen + NADH + H+ <=> cis-1,2-Dihydroxy-4-methylcyclohexa-3,5-diene-1-carboxylate + NAD+ (R05290, EC 1.14.12.-). Catalysed by benzoate/toluate 1,2-dioxygenase subunit beta: benB (FPJ27_02645).
o-Toluate => 1,2-Dihydroxy-6-methylcyclohexa-3,5-dienecarboxylate. o-Toluate + Oxygen + NADH + H+ <=> 1,2-Dihydroxy-6-methylcyclohexa-3,5-dienecarboxylate + NAD+ (R05428, EC 1.14.12.-). Catalysed by benzoate/toluate 1,2-dioxygenase subunit beta: benB.
m-Methylbenzoate => 1,6-Dihydroxy-5-methylcyclohexa-2,4-dienecarboxylate. m-Methylbenzoate + NADH + Oxygen + H+ <=> 1,6-Dihydroxy-5-methylcyclohexa-2,4-dienecarboxylate + NAD+ (R05665, EC 1.14.12.-). Catalysed by benzoate/toluate 1,2-dioxygenase subunit beta: benB.
Toluate => cis-1,2-Dihydroxy-4-methylcyclohexa-3,5-diene-1-carboxylate. Toluate + Oxygen + NADPH + H+ <=> cis-1,2-Dihydroxy-4-methylcyclohexa-3,5-diene-1-carboxylate + NADP+ (R05291, EC 1.14.12.-). Catalysed by benzoate/toluate 1,2-dioxygenase subunit beta: benB.

Name of this pathway: Xylene degradation - Burkholderia sp. MS455
KEGG pathway buv00622
Class: Metabolism > Xenobiotics biodegradation and metabolism

## Modules complete in this genome
Benzoate degradation, benzoate => catechol / methylbenzoate => methylcatechol (M00551)
